One subsystem of KBase model GCF_000327045.1, a genome-scale metabolic model of Thioflavicoccus mobilis 8321: 5 reactions and 9 genes.
The model file names no subsystems; reactions are grouped by the subsystem or pathway that their identifiers have in BiGG, VMH, KEGG or MetaCyc, so a group may be only a fragment of its pathway.

- S-Adenosyl-L-methionine + S + Dethiobiotin -> L-Methionine + H+ + BIOT + 5'-Deoxyadenosine in the cytosol. Biotin synthase (EC 2.8.1.6), encoded by THIMO_RS14425.
- NADH + H+ + 2-C-methyl-D-erythritol2-4-cyclodiphosphate -> H2O + NAD + 1-Hydroxy-2-methyl-2-butenyl 4-diphosphate in the cytosol. 2C-methyl-D-erythritol 2,4 cyclodiphosphate dehydratase, encoded by THIMO_RS03520.
- ATP + L-Tyrosine + L-Cysteine + 1-deoxy-D-xylulose5-phosphate -> H2O + CO2 + PPi + AMP + L-Alanine + 2 H+ + 4-Methyl-5--2-phosphoethyl-thiazole + 4-Hydroxy-benzylalcohol in the cytosol. thiazole phosphate synthesis, encoded by THIMO_RS09260 and THIMO_RS09765 and THIMO_RS10400 and THIMO_RS14855 and THIMO_RS09770 and THIMO_RS12935.
- S-Adenosyl-L-methionine + 2 H+ + Cobalt-precorrin 2 <-> S-Adenosyl-homocysteine + Cobalt-precorrin 3 in the cytosol. Cobalt-precorrin-2 C(20)-methyltransferase (EC 2.1.1.151), encoded by THIMO_RS16890.
- S-Adenosyl-L-methionine + 2-Demethylmenaquinone 8 -> S-Adenosyl-homocysteine + H+ + Menaquinone 8 in the cytosol. S-adenosylmethione:2-demethylmenaquinone methyltransferase, no gene assigned.

Subsystem: Cofactor and Prosthetic Group Biosynthesis